One subsystem of 1263048.0 (lanl/friendlyNets), a genome-scale metabolic model of Bacteroides intestinalis CAG:315: 12 reactions and 10 genes.
The model file names no subsystems; reactions are grouped by the subsystem or pathway that their identifiers have in BiGG, VMH, KEGG or MetaCyc, so a group may be only a fragment of its pathway.

reaction | equation | compartment | EC | gene rule | PMID
acetyl-CoA:3-methyl-2-oxobutanoate C-acetyltransferase (thioester-hydrolysing, carboxymethyl-forming) | H2O + Acetyl-CoA + 3-Methyl-2-oxobutanoate -> 2-Isopropylmalate + CoA + H+ | cytosol | 2.3.3.13, 4.1.3.12 | CDD94679.1 | -
2-Isopropylmalate hydro-lyase | 2-Isopropylmalate <-> H2O + 2-Isopropylmaleate | cytosol | 4.2.1.33 | CDD94677.1 or (CDD94677.1 and CDD94678.1) or CDD94678.1 | -
3-Isopropylmalate hydro-lyase | 3-Isopropylmalate <-> 2-Isopropylmaleate + H2O | cytosol | 4.2.1.33 | CDD94677.1 or (CDD94677.1 and CDD94678.1) or CDD94678.1 | -
3-Isopropylmalate:NAD+ oxidoreductase | NAD + 3-Isopropylmalate <-> 2-isopropyl-3-oxosuccinate + NADH + H+ | cytosol | 1.1.1.85 | CDD97961.1 | -
2-Oxo-4-methyl-3-carboxypentanoate decarboxylation | H+ + 2-isopropyl-3-oxosuccinate -> CO2 + 4MOP | cytosol | - | - | -
(2R,3S)-3-methylmalate:NAD+ oxidoreductase | NADH + CO2 + 2-Oxobutyrate <-> D-erythro-3-Methylmalate + NAD | cytosol | 1.1.1.85 | CDD97961.1 | -
(R)-2,3-Dihydroxy-3-methylbutanoate:NADP+ oxidoreductase (isomerizing) | NADP + 2,3-Dihydroxy-isovalerate <-> 2-Oxo-3-hydroxyisovalerate + NADPH + H+ | cytosol | 1.1.1.86 | CDD95603.1 | -
rxn05109 | H2O + Pyruvate + Acetyl-CoA -> D-Citramalate + CoA + H+ | cytosol | 2.3.1.182 | CDD94674.1 | -
pyruvate:2-oxobutanoate acetaldehydetransferase (decarboxylating) | Pyruvate + H+ + 2-Oxobutyrate -> 2-Aceto-2-hydroxybutanoate + CO2 | cytosol | 2.2.1.6 | CDD95608.1 or CDD95610.1 | -
(S)-2-Aceto-2-hydroxybutanoate:NADP+ oxidoreductase (isomerizing) | 2-Aceto-2-hydroxybutanoate -> (R)-3-Hydroxy-3-methyl-2-oxopentanoate | cytosol | 1.1.1.86, 5.4.99.3 | - | -
(R)-2,3-Dihydroxy-3-methylpentanoate:NADP+ oxidoreductase (isomerizing) | NADPH + H+ + (R)-3-Hydroxy-3-methyl-2-oxopentanoate -> NADP + 2,3-Dihydroxy-3-methylvalerate | cytosol | 1.1.1.86 | - | -
(R)-2,3-Dihydroxy-3-methylpentanoate hydro-lyase | 2,3-Dihydroxy-3-methylvalerate -> H2O + 3MOP | cytosol | 4.2.1.9 | CDD95612.1 or CDD97665.1 | -

Subsystem: Valine, leucine and isoleucine biosynthesis